Xylene degradation - Neomoorella thermoacetica DSM 521
KEGG pathway mtho00622
Organism: Neomoorella thermoacetica DSM 521 (Prokaryotes > Bacteria > Clostridia > Neomoorella)
Derived from the reference map by orthology, which does not show that the pathway is active here.
Class: Metabolism > Xenobiotics biodegradation and metabolism

Reactions:
2-Hydroxy-2,4-pentadienoate => 4-Hydroxy-2-oxopentanoate. 2-Hydroxy-2,4-pentadienoate + H2O <=> 4-Hydroxy-2-oxopentanoate (R02601, EC 4.2.1.80). Catalysed by 2-keto-4-pentenoate hydratase: tesE (MOTHE_c17910).
4-Hydroxy-2-oxopentanoate => Pyruvate + Acetaldehyde. Acetaldehyde + Pyruvate <=> 4-Hydroxy-2-oxopentanoate (R00750, EC 4.1.3.39). Catalysed by 4-hydroxy-2-oxovalerate/4-hydroxy-2-oxohexanoate aldolase: MOTHE_c17890.
Acetaldehyde <=> Acetyl-CoA. Acetaldehyde + CoA + NAD+ <=> Acetyl-CoA + NADH + H+ (R00228, EC 1.2.1.10). Catalysed by acetaldehyde/propanal dehydrogenase: MOTHE_c17900.
4-Hydroxy-2-oxohexanoic acid => Pyruvate + Propanal. Propanal + Pyruvate <=> 4-Hydroxy-2-oxohexanoic acid (R05298, EC 4.1.3.43). Catalysed by 4-hydroxy-2-oxovalerate/4-hydroxy-2-oxohexanoate aldolase: MOTHE_c17890.
Propanal <=> Propanoyl-CoA. Propanal + NAD+ + CoA <=> Propanoyl-CoA + NADH + H+ (R09097, EC 1.2.1.87). Catalysed by acetaldehyde/propanal dehydrogenase: MOTHE_c17900.
